Ruminococcus lactaris ATCC 29176 (cgj-tang/MAMBO_MCMC_run), a genome-scale metabolic model of [Ruminococcus] lactaris ATCC 29176: subsystems with one or two reactions
The model file names no subsystems; reactions are grouped by the subsystem or pathway that their identifiers have in BiGG, VMH, KEGG or MetaCyc, so a group may be only a fragment of its pathway.

Pentose and glucuronate interconversions
1. L-arabinitol:NADP oxidoreductase, EC 1.1.1.21
   L-arabinitol + NADP+ <=> L-arabinose + H+ + NADPH  (cytosol)
   Genes: 0000000.0.peg.1774 [g17] or 0000000.0.peg.67 [g18]
2. L-ribulose-5-phosphate 3-epimerase, EC 5.1.3.22, 5.-.-.-
   L-Ribulose 5-phosphate <=> L-Xylulose 5-phosphate  (cytosol)
   Genes: 471875.6.peg.1319 [g440]

beta-Alanine metabolism
1. 4-Aminobutyraldehyde:nad[c]+ oxidoreductase, EC 1.2.1.3
   4-Aminobutanal + H2O + NADP+ <=> 4-Aminobutanoate + 2 H+ + NADPH  (cytosol)
   Genes: 0000000.0.peg.1194 [g16]

Butanoate metabolism
1. Acetyl-CoA:acetoacetyl-CoA transferase, reversible, EC 2.8.3.8
   Acetoacetyl-CoA + acetate <=> acetoacetate + Acetyl-CoA  (cytosol)
   Genes: 0000000.0.peg.2417 [g19]
2. Acetyl-CoA:butyrate-CoA transferase, reversible, EC 2.8.3.8
   acetate + Butanoyl-CoA <=> Acetyl-CoA + butyrate  (cytosol)
   Genes: 0000000.0.peg.2417 [g19]

Energy Production and Conversion
1. pyruvatethiamin diphosphate acetaldehydetransferase, EC 2.2.1.6
   H+ + pyruvate + Thiamine diphosphate => CO2 + Hydroxy ethyl Thiamin diphosphate  (cytosol)
   Genes: (471875.6.peg.1024 [g33] and 471875.6.peg.1899 [g34]) or (471875.6.peg.2327 [g35] and 471875.6.peg.2328 [g36])

Pyruvate Met
1. acylphosphatase (2), EC 3.6.1.7
   Acetyl phosphate + H2O => acetate + H+ + phosphate  (cytosol)
   Genes: 0000000.0.peg.1825 [g42]

Aminosugars metabolism
1. Hexosaminidase, EC 3.2.1.52
   N,N-diacetylchitobiose + H2O <=> 2 N-acetyl-D-glucosamine  (cytosol)
   Genes: 0000000.0.peg.1628 [g61] or 0000000.0.peg.1632 [g62] or 0000000.0.peg.1871 [g63] or 0000000.0.peg.2484 [g64]
2. UDP-N-acetylglucosamine 4-epimerase, EC 5.1.3.7
   UDP-N-acetyl-alpha-D-glucosamine(2-) <=> UDP-N-acetyl-D-galactosamine(2-)  (cytosol)
   Genes: 0000000.0.peg.443 [g496]

Thiamine metabolism
1. 4-amino-5-hydroxymethyl-2-methylpyrimidine synthetase
   5-amino-1-(5-phospho-D-ribosyl)imidazole + H2O => 4-Amino-5-hydroxymethyl-2-methylpyrimidine + glycolaldehyde + 0.5 O2 + phosphate  (cytosol)
   Genes: 0000000.0.peg.816 [g65]
2. Thiamin pyrophosphokinase (EC 2.7.6.2), EC 4.2.3.1
   ATP + Thiamin => AMP + H+ + Thiamine diphosphate  (cytosol)
   Genes: 0000000.0.peg.1318 [g482]

Vitamin B6 metabolism
1. 4-hydroxythreonine-4-phosphate dehydrogenase, EC 1.1.1.262
   2-Amino-3-oxo-4-phosphonooxybutyrate + H+ => 3-Amino-2-oxopropyl phosphate + CO2  (cytosol)

Phenylalanine, tyrosine and tryptophan biosynthesis
1. anthranilate synthase 2, EC 4.1.3.27
   chorismate + Ammonium => anthranilate + H2O + H+ + pyruvate  (cytosol)
   Genes: 471875.6.peg.1107 [g83] and 471875.6.peg.1108 [g84]
2. phosphoribosylanthranilate isomerase, EC 5.3.1.24
   N-(5-Phospho-D-ribosyl)anthranilate <=> 1-(2-Carboxyphenylamino)-1-deoxy-D-ribulose 5-phosphate  (cytosol)
   Genes: 471875.6.peg.1111 [g417]

Respiration
1. ATP synthase (four protons for one ATP), EC 3.6.3.14
   ADP [cytosol] + 4 H+ [extracellular] + phosphate [cytosol] => ATP [cytosol] + H2O [cytosol] + 3 H+ [cytosol]
   Genes: 0000000.0.peg.1530 [g105] and 0000000.0.peg.1531 [g106] and 0000000.0.peg.1532 [g107] and 0000000.0.peg.1533 [g108] and 0000000.0.peg.1534 [g109] and 0000000.0.peg.1535 [g110] and 0000000.0.peg.1536 [g111] and 0000000.0.peg.1537 [g112]

Biotin metabolism
1. biotin-[acetyl-CoA-carboxylase] ligase, irreversible, EC 6.2.1.11, 6.3.4.9, 6.3.4.10, 6.3.4.11, 6.3.4.15
   Biotinyl-5'-AMP + Diphosphate => ATP + Biotin + H+  (cytosol)
   Genes: 0000000.0.peg.618 [g113]
2. biotin-carboxyl-carrier-protein:carbon-dioxide ligase (ADP-forming)
   Holocarboxylase (biotin covalent bound to Lys residue of apoC) + ATP + Bicarbonate => ADP + Carboxybiotin-carboxyl-carrier protein + H+ + phosphate  (cytosol)
   Genes: 0000000.0.peg.2428 [g114] and 0000000.0.peg.2430 [g115] and 0000000.0.peg.618 [g113]

Nitrogen metabolism
1. carbamate hydro-lyase, EC 4.2.1.104
   Carbamate + 2 H+ <=> CO2 + Ammonium  (cytosol)
2. carboxylic acid dissociation, EC 4.2.1.1
   CO2 + H2O <=> H+ + Bicarbonate  (cytosol)

Pyrimidine metabolism
1. dCMP deaminase, EC 3.5.4.12
   dCMP + H2O + H+ <=> dUMP + Ammonium  (cytosol)
   Genes: 0000000.0.peg.10 [g161]
2. Uridine kinase (ITP:Uridine), EC 3.2.1.18
   ITP(3-) + Uridine => H+ + IDP(3-) + UMP  (cytosol)
   Genes: 0000000.0.peg.1034 [g149]

Folate biosynthesis
1. dihydroneopterin aldolase, EC 4.1.2.25
   Dihydroneopterin => 2-Amino-4-hydroxy-6-hydroxymethyl-7,8-dihydropteridine + glycolaldehyde  (cytosol)
   Genes: 0000000.0.peg.1250 [g174]
2. dihydropteroate synthase, EC 2.5.1.15
   2-Amino-4-hydroxy-6-hydroxymethyl-7,8-dihydropteridine + 4-Aminobenzoate => Dihydropteroate + H2O  (cytosol)
   Genes: 0000000.0.peg.1249 [g180]

Fructose and mannose metabolism
1. D-Fructose 1-phosphate D-glyceraldehyde-3-phosphate-lyase, EC 4.1.2.13
   D-Fructose 1-phosphate <=> Dihydroxyacetone phosphate + D-Glyceraldehyde  (cytosol)
   Genes: 0000000.0.peg.1543 [g204]
2. D-mannitol dehydrogenase, EC 1.1.1.67, 1.1.1.11
   D-Mannitol + NAD+ <=> D-Fructose + H+ + NADH  (cytosol)

Cholesterol metabolism
1. farnesyltranstransferase, EC 2.5.1.29
   Farnesyl diphosphate + Isopentenyl diphosphate => 2-trans,6-trans,10-trans-geranylgeranyl diphosphate(3-) + Diphosphate  (cytosol)
   Genes: 0000000.0.peg.889 [g214]

Galactose metabolism
1. galactokinase, EC 2.7.1.6
   ATP + D-Galactose => ADP + (2R,3R,4S,5R,6R)-3,4,5-trihydroxy-6-(hydroxymethyl)oxan-2-yl phosphate + H+  (cytosol)
   Genes: 0000000.0.peg.565 [g232]
2. galactose-1-phosphate uridylyltransferase, EC 2.7.7.12
   (2R,3R,4S,5R,6R)-3,4,5-trihydroxy-6-(hydroxymethyl)oxan-2-yl phosphate + H+ + UTP <=> Diphosphate + UDP-D-galactose(2-)  (cytosol)
   Genes: 0000000.0.peg.564 [g234]

Purine synthesis
1. phosphoribosylglycinamide synthetase, EC 6.3.4.13
   ATP + Glycine + 5-Phospho-beta-D-ribosylamine => ADP + N1-(5-Phospho-D-ribosyl)glycinamide + H+ + phosphate  (cytosol)
   Genes: 471875.6.peg.878 [g416]
2. phosphoribosylglycinamide formyltransferase, irreversible, EC 2.1.2.2
   10-Formyltetrahydrofolate + N1-(5-Phospho-D-ribosyl)glycinamide => N2-Formyl-N1-(5-phospho-D-ribosyl)glycinamide + H+ + 5,6,7,8-Tetrahydrofolate  (cytosol)
   Genes: 471875.6.peg.877 [g239]

Glycogen and sucrose metabolism
1. Glycogen synthase ADPGlc, EC 2.4.1.21
   ADP alpha-D-glucoside(2-) + glycogen(n-1) <=> ADP + Glycogen  (cytosol)
   Genes: 0000000.0.peg.999 [g246]

Peptidoglycan biosynthesis
1. glutamine synthetase (uaagmda), EC 6.3.1.2
   ATP + Ammonium + Undecaprenyl-diphospho-N-acetylmuramoyl-(N-acetylglucosamine)-L-ala-D-glu-meso-2,6-diaminopimeloyl-D-ala-D-ala => ADP + H+ + phosphate + Undecaprenyl-diphospho-N-acetylmuramoyl-(N-acetylglucosamine)-L-alanyl-D-glutaminyl-meso-2,6-diaminopimeloyl-D-alanyl-D-alanine  (cytosol)
   Genes: 0000000.0.peg.532 [g255]

Glyoxylate and dicarboxylate metabolism
1. glyoxylate oxidase, EC 1.2.3.5
   glyoxylate + H2O + NAD+ => 2 H+ + NADH + oxalate(2-)  (cytosol)
   Genes: 0000000.0.peg.1194 [g16]
2. tartronate semialdehyde reductase, NADP, EC 1.1.1.60
   2-Hydroxy-3-oxopropanoate + H+ + NADPH => D-glycerate + NADP+  (cytosol)
   Genes: 0000000.0.peg.800 [g491]

Methylglyoxal Metabolism
1. hydroxyacylglutathione hydrolase, EC 3.1.2.6
   H2O + (R)-S-lactoylglutathionate(1-) => Reduced glutathione + H+ + (R)-lactate  (cytosol)
   Genes: 0000000.0.peg.2312 [g270]
2. methylglyoxal synthase, EC 4.2.3.3
   Dihydroxyacetone phosphate => methylglyoxal + phosphate  (cytosol)
   Genes: 0000000.0.peg.954 [g345]

Alternate Carbon and Nitrogen source, Dipeptide Metabolism
1. hydrolysis of glycylphenylalanine, EC 3.4.11.2, 3.4.13
   Glycylphenylalanine + H2O <=> Glycine + L-phenylalanine  (cytosol)
   Genes: 0000000.0.peg.1305 [g73] or 0000000.0.peg.2333 [g74]

Teichoic acid biosynthesis
1. trans-hexaprenyltranstransferase, EC 2.5.1.30
   all-trans-Hexaprenyl diphosphate + Isopentenyl diphosphate => all-trans-Heptaprenyl diphosphate + Diphosphate  (cytosol)
   Genes: 0000000.0.peg.889 [g214]

Amino acids and related molecules
1. Histidinol-phosphate aminotransferase (EC 2.6.1.9)
   2-Oxoglutarate + L-Histidinol phosphate <=> L-glutamate(1-) + 3-(Imidazol-4-yl)-2-oxopropyl phosphate  (cytosol)
   Genes: 471875.6.peg.1234 [g292] or 471875.6.peg.639 [g293]

Phenylalanine metabolism
1. L-arogenate:2-oxoglutarate aminotransferase, EC 2.6.1.57
   L-Arogenate + Oxaloacetate <=> L-aspartate(1-) + Prephenate  (cytosol)
   Genes: 471875.6.peg.638 [g100]

Nucleotides and nucleic acids
1. NAD kinase (dTTP), EC 2.7.1.23
   dTTP + NAD+ => dTDP + H+ + NADP+  (cytosol)
   Genes: 0000000.0.peg.1004 [g351]

Nicotinate and nicotinamide metabolism
1. NAPRTase, EC 6.3.4.21
   H+ + Nicotinate + 5-Phospho-alpha-D-ribose 1-diphosphate => Nicotinate D-ribonucleotide + Diphosphate  (cytosol)
   Genes: 0000000.0.peg.393 [g353]

Purine metabolism
1. nucleoside-diphosphate kinase (ATP:IDP), EC 2.7.4.6
   ATP + IDP(3-) <=> ADP + ITP(3-)  (cytosol)

Ubiquinone and other terpenoid-quinone biosynthesis
1. R04987, EC 1.14.13.-
   2-Octaprenylphenol + H+ + NADPH + O2 => 2-Octaprenyl-6-hydroxyphenol + H2O + NADP+  (cytosol)
   Genes: 0000000.0.peg.2489 [g361]
2. 2-succinyl-5-enolpyruvyl-6-hydroxy-3-cyclohexene-1-carboxylic-acid synthase, EC 2.2.1.9
   2-Oxoglutarate + H+ + Isochorismate => 2-Succinyl-5-enolpyruvyl-6-hydroxy-3-cyclohexene-1-carboxylate + CO2  (cytosol)
   Genes: 0000000.0.peg.281 [g447] or 0000000.0.peg.287 [g448]

Pyrimidine synthesis
1. Orotidine-5'-phosphate pyrophosphate phosphoribosyltransferase, EC 2.4.2.10
   Orotate + 5-Phospho-alpha-D-ribose 1-diphosphate => Orotidine 5'-phosphate + Diphosphate  (cytosol)
   Genes: 471875.6.peg.870 [g371]
2. uridine kinase (dTTP:Uridine), EC 2.7.1.48
   dTTP + Uridine => dTDP + H+ + UMP  (cytosol)

Cofactor biosynthesis: Vitamin B12
1. precorrin-8X methylmutase, EC 5.4.1.2
   H+ + Precorrin 8 => Hydrogenobyrinate  (cytosol)
   Genes: 0000000.0.peg.1242 [g140]

Gluconeogenesis
1. pyruvate dehydrogenase (lipoamide), EC 1.2.4.1
   H+ + lipoamide + pyruvate => S-Acetyldihydrolipoamide + CO2  (cytosol)
2. pyruvate dehydrogenase (dihydrolipoamide) reversible, EC 2.3.1.12
   S-Acetyldihydrolipoamide + CoA <=> Acetyl-CoA + dihydrolipoamide  (cytosol)

Central Metabolism
1. Pyruvate,phosphate dikinase., EC 2.7.9.1
   ATP + phosphate + pyruvate => AMP + H+ + Phosphoenolpyruvate + Diphosphate  (cytosol)
   Genes: 0000000.0.peg.1098 [g412]

CoA Biosynthesis
1. phosphopantothenate-cysteine ligase, EC 3.1.3.4
   D-4'-Phosphopantothenate + ATP + L-cysteine => N-((R)-4-Phosphopantothenoyl)-L-cysteine + AMP + H+ + Diphosphate  (cytosol)
   Genes: 0000000.0.peg.1301 [g410]

Pyrimidine catabolism
1. pyrimidine nucleoside phosphorylase cytosine, EC 2.4.2.2
   cytosine + alpha-D-Ribose 1-phosphate <=> Cytidine + phosphate  (cytosol)
   Genes: 0000000.0.peg.2098 [g191]
2. P1,P4-Bis(5-nucleosyl)-tetraphosphate nucleotidohydrolase, EC 3.6.1.17
   H2O + P1,P4-Bis(5-uridyl) tetraphosphate; UppppU <=> 2 H+ + UMP + UTP  (cytosol)
   Genes: 0000000.0.peg.125 [g506]

Naphthalene degradation
1. Acetyl-CoA:acetoacetyl-CoA transferase, alpha subunit (EC 2.8.3.8), EC 2.8.3.-
   Naphthyl-2-methyl-succinic acid + Succinyl-CoA <=> Naphthyl-2-methyl-succinyl-CoA + Succinate  (cytosol)
   Genes: 0000000.0.peg.2417 [g19]

Cofactor and Prosthetic Group Metabolism
1. hydrogen peroxide reductase (thioredoxin), EC 1.11.1.7
   Hydrogen peroxide + Reduced thioredoxin => 2 H2O + Oxidized thioredoxin  (cytosol)
   Genes: 0000000.0.peg.1775 [g468]

Sulfur metabolism
1. Thioredoxin reductase (EC 1.8.1.9)
   H+ + NADPH + Oxidized thioredoxin <=> NADP+ + Reduced thioredoxin  (cytosol)
   Genes: 0000000.0.peg.1823 [g487] or 0000000.0.peg.71 [g488]

Tryptophan metabolism
1. (1S,2R)-1-C-(indol-3-yl)glycerol 3-phosphate, EC 4.2.1.20
   C-(3-Indolyl)-glycerol 3-phosphate <=> Glyceraldehyde 3-phosphate + Indole  (cytosol)
   Genes: 471875.6.peg.1112 [g489] and 471875.6.peg.1113 [g490]
2. Tryptophan synthase (indole), reversible, EC 4.2.1.20
   Indole + L-serine <=> H2O + L-tryptophan  (cytosol)
   Genes: 471875.6.peg.1112 [g489] and 471875.6.peg.1113 [g490]